Pathway: 2-Oxocarboxylic acid metabolism - Hymenobacter sp. DG25B
KEGG pathway hyd01210
Organism: Hymenobacter sp. DG25B (Prokaryotes > Bacteria > Bacteroidota > Hymenobacter)
Derived from the reference map by orthology, which does not show that the pathway is active here.
Class: Pathway map

[Citrate cycle, first carbon oxidation, oxaloacetate => 2-oxoglutarate (module M00010, complete in this genome)]
(1) Oxaloacetate + Acetyl-CoA => Citrate. Citrate + CoA <=> Acetyl-CoA + H2O + Oxaloacetate (R00351, EC 2.3.3.1). Catalysed by citrate synthase: gltA (PK28_09710).
(2) Citrate => Isocitrate. Citrate <=> cis-Aconitate + H2O (R01325, EC 4.2.1.3). Catalysed by aconitate hydratase: PK28_07065. Then: Isocitrate <=> cis-Aconitate + H2O (R01900, EC 4.2.1.3). Catalysed by aconitate hydratase: PK28_07065. Alternatively: Citrate <=> Isocitrate (R01324, EC 4.2.1.3). Catalysed by aconitate hydratase: PK28_07065.
(3) Isocitrate => 2-Oxoglutarate. Isocitrate + NADP+ <=> Oxalosuccinate + NADPH + H+ (R01899, EC 1.1.1.42). Catalysed by isocitrate dehydrogenase: PK28_04925. Then: Oxalosuccinate <=> 2-Oxoglutarate + CO2 (R00268, EC 1.1.1.42). Catalysed by isocitrate dehydrogenase: PK28_04925. Alternatively: Isocitrate + NADP+ <=> 2-Oxoglutarate + CO2 + NADPH + H+ (R00267, EC 1.1.1.42). Catalysed by isocitrate dehydrogenase: PK28_04925. Alternatively: Isocitrate + NAD+ <=> 2-Oxoglutarate + CO2 + NADH + H+ (R00709, EC 1.1.1.41). Catalysed by isocitrate dehydrogenase (NAD+): PK28_02240.

[Ornithine biosynthesis, glutamate => ornithine (module M00028, partly present)]
(1) L-Glutamate => N-Acetyl-L-glutamate. Reaction R00259. No gene is listed for this step.
(2) N-Acetyl-L-glutamate => N-Acetyl-L-glutamate 5-phosphate. ATP + N-Acetyl-L-glutamate <=> ADP + N-Acetyl-L-glutamate 5-phosphate (R02649, EC 2.7.2.8). Catalysed by acetylglutamate kinase: PK28_05310.
(3) N-Acetyl-L-glutamate 5-phosphate => N-Acetyl-L-glutamate 5-semialdehyde. N-Acetyl-L-glutamate 5-semialdehyde + Orthophosphate + NADP+ <=> N-Acetyl-L-glutamate 5-phosphate + NADPH + H+ (R03443, EC 1.2.1.38). Catalysed by N-acetyl-gamma-glutamyl-phosphate reductase: PK28_05295.
(4) N-Acetyl-L-glutamate 5-semialdehyde => N-Acetylornithine. N-Acetylornithine + 2-Oxoglutarate <=> N-Acetyl-L-glutamate 5-semialdehyde + L-Glutamate (R02283, EC 2.6.1.11). Catalysed by acetylornithine/N-succinyldiaminopimelate aminotransferase: PK28_05290.
(5) N-Acetylornithine => L-Ornithine. N-Acetylornithine + H2O <=> Acetate + L-Ornithine (R00669, EC 3.5.1.16). Catalysed by acetylornithine deacetylase: PK28_05315.

[Further reactions]
3-Methyl-2-oxobutanoic acid <=> L-Valine. L-Valine + 2-Oxoglutarate <=> 3-Methyl-2-oxobutanoic acid + L-Glutamate (R01214, EC 2.6.1.42). Catalysed by branched-chain amino acid aminotransferase: PK28_10530, PK28_14065.
(S)-3-Methyl-2-oxopentanoic acid <=> L-Isoleucine. L-Isoleucine + 2-Oxoglutarate <=> (S)-3-Methyl-2-oxopentanoic acid + L-Glutamate (R02199, EC 2.6.1.42). Catalysed by branched-chain amino acid aminotransferase: PK28_10530, PK28_14065.
L-Aspartate => 4-Phospho-L-aspartate. ATP + L-Aspartate <=> ADP + 4-Phospho-L-aspartate (R00480, EC 2.7.2.4). Catalysed by aspartate kinase: PK28_09015, PK28_12580.
4-Phospho-L-aspartate => L-Aspartate 4-semialdehyde. L-Aspartate 4-semialdehyde + Orthophosphate + NADP+ <=> 4-Phospho-L-aspartate + NADPH + H+ (R02291, EC 1.2.1.11). Catalysed by aspartate-semialdehyde dehydrogenase: PK28_16035.
Links 2-Oxoglutarate + L-Phenylalanine and L-Glutamate + Phenylpyruvate. L-Phenylalanine + 2-Oxoglutarate <=> Phenylpyruvate + L-Glutamate (R00694, EC 2.6.1.1). Catalysed by aspartate aminotransferase: PK28_04885, PK28_06475, PK28_09250, PK28_12245.
Links 2-Oxoglutarate + L-Tyrosine and L-Glutamate + 3-(4-Hydroxyphenyl)pyruvate. L-Tyrosine + 2-Oxoglutarate <=> 3-(4-Hydroxyphenyl)pyruvate + L-Glutamate (R00734, EC 2.6.1.1). Catalysed by aspartate aminotransferase: PK28_04885, PK28_06475, PK28_09250, PK28_12245.
2-Oxoglutarate => Succinyl-CoA. 2-Oxoglutarate + CoA + NAD+ <=> Succinyl-CoA + CO2 + NADH + H+ (R08549, EC 1.2.1.105). Catalysed by 2-oxoglutarate dehydrogenase E1 component: PK28_00365; dihydrolipoyl dehydrogenase: PK28_00265; 2-oxoglutarate dehydrogenase E2 component (dihydrolipoamide succinyltransferase): PK28_00360, PK28_09180.
2-Oxoadipate => Glutaryl-CoA. 2-Oxoadipate + CoA + NAD+ <=> Glutaryl-CoA + CO2 + NADH + H+ (R01933, EC 1.2.1.-). Catalysed by dihydrolipoyl dehydrogenase: PK28_00265; 2-oxoglutarate dehydrogenase E2 component (dihydrolipoamide succinyltransferase): PK28_00360, PK28_09180.
Pyruvate => Acetyl-CoA. Pyruvate + CoA + NAD+ <=> Acetyl-CoA + CO2 + NADH + H+ (R00209, EC 1.2.1.104). Catalysed by pyruvate dehydrogenase E1 component subunit alpha: PK28_01945; pyruvate dehydrogenase E1 component subunit beta: PK28_08535; dihydrolipoyl dehydrogenase: PK28_00265; pyruvate dehydrogenase E2 component (dihydrolipoyllysine-residue acetyltransferase): PK28_12835.
3-Methyl-2-oxobutanoic acid => 2-Methylpropanoyl-CoA. 3-Methyl-2-oxobutanoic acid + CoA + NAD+ <=> 2-Methylpropanoyl-CoA + CO2 + NADH + H+ (R01210, EC 1.2.1.25). Catalysed by dihydrolipoyl dehydrogenase: PK28_00265; 2-oxoisovalerate dehydrogenase E1 component: PK28_10435.
2-Oxobutanoate <=> (S)-2-Aminobutanoate. (S)-2-Aminobutanoate + 2-Oxoglutarate <=> 2-Oxobutanoate + L-Glutamate (R10991, EC 2.6.1.42). Catalysed by branched-chain amino acid aminotransferase: PK28_10530, PK28_14065.
(S)-3-Methyl-2-oxopentanoic acid => (S)-2-Methylbutanoyl-CoA. (S)-3-Methyl-2-oxopentanoic acid + CoA + NAD+ <=> (S)-2-Methylbutanoyl-CoA + CO2 + NADH + H+ (R03171, EC 1.2.1.25). Catalysed by dihydrolipoyl dehydrogenase: PK28_00265; 2-oxoisovalerate dehydrogenase E1 component: PK28_10435.
Oxaloacetate <=> L-Aspartate. L-Aspartate + 2-Oxoglutarate <=> Oxaloacetate + L-Glutamate (R00355, EC 2.6.1.1). Catalysed by aspartate aminotransferase: PK28_04885, PK28_06475, PK28_09250, PK28_12245.
4-Methyl-2-oxopentanoate <=> L-Leucine. L-Leucine + 2-Oxoglutarate <=> 4-Methyl-2-oxopentanoate + L-Glutamate (R01090, EC 2.6.1.42). Catalysed by branched-chain amino acid aminotransferase: PK28_10530, PK28_14065.
4-Methyl-2-oxopentanoate => 3-Methylbutanoyl-CoA. 4-Methyl-2-oxopentanoate + CoA + NAD+ <=> 3-Methylbutanoyl-CoA + CO2 + NADH + H+ (R01651, EC 1.2.1.25). Catalysed by dihydrolipoyl dehydrogenase: PK28_00265; 2-oxoisovalerate dehydrogenase E1 component: PK28_10435.
Links 2-Oxo-5-methylthiopentanoic acid and Homomethionine. 2-Oxo-5-methylthiopentanoic acid + L-Amino acid <=> Homomethionine + 2-Oxo acid (R08622, EC 2.6.1.-). Catalysed by branched-chain amino acid aminotransferase: PK28_10530, PK28_14065.
Links 2-Oxo-6-methylthiohexanoic acid and Dihomomethionine. 2-Oxo-6-methylthiohexanoic acid + L-Amino acid <=> Dihomomethionine + 2-Oxo acid (R08626, EC 2.6.1.-). Catalysed by branched-chain amino acid aminotransferase: PK28_10530, PK28_14065.

[Modules complete in this genome]
Citrate cycle, first carbon oxidation, oxaloacetate => 2-oxoglutarate (M00010)
Citrate cycle, second carbon oxidation, 2-oxoglutarate => oxaloacetate (M00011)
Pyruvate oxidation, pyruvate => acetyl-CoA (M00307)
